# Methane metabolism - Rhizobium sp. Pop5
KEGG pathway rhip00680
Organism: Rhizobium sp. Pop5 (Prokaryotes > Bacteria > Alphaproteobacteria > Rhizobium)
Derived from the reference map by orthology, which does not show that the pathway is active here.
Only part of this genome's gene assignments is listed here.
Class: Metabolism > Energy metabolism

Methane is metabolized principally by methanotrophs and methanogens in the global carbon cycle. Methanotrophs consume methane as the only source of carbon, while methanogens produce methane as a metabolic byproduct. Methylotrophs, which are microorganisms that can obtain energy for growth by oxidizing one-carbon compounds, such as methanol and methane, are situated between methanotrophs and methanogens. Methanogens can obtain energy for growth by converting a limited number of substrates to methane under anaerobic conditions. Three types of methanogenic pathways are known: CO2 to methane, methanol to methane, and acetate to methane. Methanogens use 2-mercaptoethanesulfonate (CoM; coenzyme M) as the terminal methyl carrier in methanogenesis and have four enzymes for CoM biosynthesis. Coenzyme B-Coenzyme M heterodisulfide reductase (Hdr), requiring for the final reaction steps of methanogenic pathway, is divided into two types: cytoplasmic HdrABC in most methanogens and membrane-bound HdrED in Methanosarcina species. In methanotrophs and methyltrophs methane is oxidized to form formaldehyde, which is at the diverging point for further oxidation to CO2 for energy source and assimilation for biosynthesis. There are three pathways that convert formaldehyde to C2 or C3 compounds: serine pathway, ribulose monophosphate pathway, and xylulose monophosphate pathway. The first two pathways are found in prokaryotes and the third is found in yeast. As a special case of methylotrophs, various amines can be used as carbon sources in trimethylamine metabolism.

Reactions:
2-Phospho-D-glycerate <=> Phosphoenolpyruvate. 2-Phospho-D-glycerate <=> Phosphoenolpyruvate + H2O (R00658, EC 4.2.1.11). Catalysed by enolase 1/2/3: eno (NE852_09775), eno (NE852_32185).
Phosphoenolpyruvate => Oxaloacetate. Orthophosphate + Oxaloacetate <=> H2O + Phosphoenolpyruvate + CO2 (R00345, EC 4.1.1.31). Catalysed by phosphoenolpyruvate carboxylase: ppc (NE852_32145).
Oxaloacetate => (S)-Malate. (S)-Malate + NAD+ <=> Oxaloacetate + NADH + H+ (R00342, EC 1.1.1.37). Catalysed by malate dehydrogenase: mdh (NE852_20445).
(2R)-3-Sulfolactate => 3-Sulfopyruvate. (2R)-3-Sulfolactate + NAD+ <=> 3-Sulfopyruvate + NADH + H+ (R07136, EC 1.1.1.37). Catalysed by malate dehydrogenase: mdh.
O-Phospho-L-serine => L-Serine. O-Phospho-L-serine + H2O <=> L-Serine + Orthophosphate (R00582, EC 3.1.3.3). Catalysed by phosphoserine phosphatase: serB (NE852_14570).
2-Phospho-D-glycerate <=> 3-Phospho-D-glycerate (R01518, EC 5.4.2.11). Catalysed by 2,3-bisphosphoglycerate-dependent phosphoglycerate mutase: NE852_11500.
Formaldehyde => Formate. Formaldehyde + NAD+ + H2O <=> Formate + NADH + H+ (R00604, EC 1.2.1.46). Catalysed by glutathione-independent formaldehyde dehydrogenase: fdhA (NE852_27550).
Formaldehyde <=> S-(Hydroxymethyl)glutathione. Glutathione + Formaldehyde <=> S-(Hydroxymethyl)glutathione (R06982, EC 4.4.1.22). Catalysed by S-(hydroxymethyl)glutathione synthase: gfa (NE852_29575).
S-Formylglutathione => Formate. S-Formylglutathione + H2O <=> Formate + Glutathione (R00527, EC 3.1.2.12). Catalysed by S-formylglutathione hydrolase: fghA (NE852_29580).
Methylamine => N-Methyl-L-glutamate. Methylamine + L-Glutamate <=> Ammonia + N-Methyl-L-glutamate (R01586, EC 2.1.1.21). Catalysed by methylamine---glutamate N-methyltransferase subunit B: NE852_25325.
